One subsystem of AGORA2 Obesumbacterium proteus ATCC 12841, a genome-scale metabolic model of Obesumbacterium proteus ATCC 12841, version 2.01: 126 reactions and 13 genes.
Reactions are grouped by the subsystem they have in other AGORA2 strains.

- 2-methylpropionyl-ACP,isobutyryl-ACP + H+ + Malonyl-[acyl-carrier protein] -> 4-methyl-3-oxo-pentanoyl-ACP + acyl carrier protein + CO2 in the cytoplasm. 2-methylpropionyl-ACPmalonyl-[acyl-carrier-protein] C-acyltransferase (decarboxylating) (EC 2.3.1.41), encoded by (M993_RS19155 or M993_RS19770) and M993_RS19175.
- 4-methyl-3-oxo-pentanoyl-ACP + H+ + NADPH <-> 4-methyl-3-hydroxy-pentanoyl-ACP + NADP+ in the cytoplasm. 4-methyl-3-oxo-pentanoyl-ACPNADP+ oxidoreductase (EC 1.1.1.100), encoded by M993_RS19165 or M993_RS05270 or M993_RS19785.
- 3-methylbutanoyl-ACP,isovaleryl-ACP + H+ + Malonyl-[acyl-carrier protein] -> 5-methyl-3-oxo-hexanoyl-ACP + acyl carrier protein + CO2 in the cytoplasm. 3-methylbutanoyl-ACPmalonyl-[acyl-carrier-protein] C-acyltransferase (decarboxylating) (EC 2.3.1.41), encoded by M993_RS19175 and (M993_RS19770 or M993_RS19155).
- 5-methyl-3-oxo-hexanoyl-ACP + H+ + NADPH <-> 5-methyl-3-hydroxy-hexanoyl-ACP + NADP+ in the cytoplasm. 5-methyl-3-oxo-hexanoyl-ACPNADP+ oxidoreductase (EC 1.1.1.100), encoded by M993_RS19785 or M993_RS05270 or M993_RS19165.
- 5-methyl-3-hydroxy-hexanoyl-ACP -> 5-methyl-trans-hex-2-enoyl-ACP + H2O in the cytoplasm. 5-methyl-3-hydroxy-hexanoyl-ACP hydro-lyase (EC 4.2.1.59), no gene assigned.
- 5-methyl-trans-hex-2-enoyl-ACP + H+ + NADH -> 5-methyl-hexanoyl-ACP + NAD+ in the cytoplasm. 5-methyl-trans-hex-2-enoyl-ACPNAD+ oxidoreductase (A-specific) (EC 1.3.1.9), encoded by M993_RS16690.
- 5-methyl-hexanoyl-ACP + H+ + Malonyl-[acyl-carrier protein] -> 7-methyl-3-oxo-octanoyl-ACP + acyl carrier protein + CO2 in the cytoplasm. 5-methyl-hexanoyl-ACPmalonyl-[acyl-carrier-protein] C-acyltransferase (decarboxylating) (EC 2.3.1.41), encoded by (M993_RS19155 or M993_RS19770) and M993_RS19175.
- 7-methyl-3-oxo-octanoyl-ACP + H+ + NADPH <-> 7-methyl-3-hydroxy-octanoyl-ACP + NADP+ in the cytoplasm. 7-methyl-3-oxo-octanoyl-ACPNADP+ oxidoreductase (EC 1.1.1.100), encoded by M993_RS19785 or M993_RS05270 or M993_RS19165.
- 7-methyl-3-hydroxy-octanoyl-ACP -> 7-methyl-trans-oct-2-enoyl-ACP + H2O in the cytoplasm. 7-methyl-3-hydroxy-octanoyl-ACP hydro-lyase (EC 4.2.1.59), no gene assigned.
- 7-methyl-trans-oct-2-enoyl-ACP + H+ + NADH -> 7-methyl-octanoyl-ACP + NAD+ in the cytoplasm. 7-methyl-trans-oct-2-enoyl-ACPNAD+ oxidoreductase (A-specific) (EC 1.3.1.9), encoded by M993_RS16690.
- 7-methyl-octanoyl-ACP + H+ + Malonyl-[acyl-carrier protein] -> 9-methyl-3-oxo-decanoyl-ACP + acyl carrier protein + CO2 in the cytoplasm. 7-methyl-octanoyl-ACPmalonyl-[acyl-carrier-protein] C-acyltransferase (decarboxylating) (EC 2.3.1.41), encoded by (M993_RS19155 or M993_RS19770) and M993_RS19175.
- 9-methyl-3-oxo-decanoyl-ACP + H+ + NADPH <-> 9-methyl-3-hydroxy-decanoyl-ACP + NADP+ in the cytoplasm. 9-methyl-3-oxo-decanoyl-ACPNADP+ oxidoreductase (EC 1.1.1.100), encoded by M993_RS19165 or M993_RS05270 or M993_RS19785.
- 9-methyl-3-hydroxy-decanoyl-ACP -> 9-methyl-trans-dec-2-enoyl-ACP + H2O in the cytoplasm. 9-methyl-3-hydroxy-decanoyl-ACP hydro-lyase (EC 4.2.1.59), no gene assigned.
- 9-methyl-trans-dec-2-enoyl-ACP + H+ + NADH -> 9-methyl-decanoyl-ACP + NAD+ in the cytoplasm. 9-methyl-trans-dec-2-enoyl-ACPNAD+ oxidoreductase (A-specific) (EC 1.3.1.9), encoded by M993_RS16690.
- 9-methyl-decanoyl-ACP + H+ + Malonyl-[acyl-carrier protein] -> 11-methyl-3-oxo-dodecanoyl-ACP + acyl carrier protein + CO2 in the cytoplasm. 9-methyl-decanoyl-ACPmalonyl-[acyl-carrier-protein] C-acyltransferase (decarboxylating) (EC 2.3.1.41), encoded by M993_RS19175 and (M993_RS19770 or M993_RS19155).
- 11-methyl-3-oxo-dodecanoyl-ACP + H+ + NADPH <-> 11-methyl-3-hydroxy-dodecanoyl-ACP + NADP+ in the cytoplasm. 11-methyl-3-oxo-dodecanoyl-ACPNADP+ oxidoreductase (EC 1.1.1.100), encoded by M993_RS19165 or M993_RS19785 or M993_RS05270.
- 11-methyl-3-hydroxy-dodecanoyl-ACP -> 11-methyl-trans-dodec-2-enoyl-ACP + H2O in the cytoplasm. 11-methyl-3-hydroxy-dodecanoyl-ACP hydro-lyase (EC 4.2.1.59), no gene assigned.
- 11-methyl-trans-dodec-2-enoyl-ACP + H+ + NADH -> 11-methyl-dodecanoyl-ACP + NAD+ in the cytoplasm. 11-methyl-trans-dodec-2-enoyl-ACPNAD+ oxidoreductase (A-specific) (EC 1.3.1.9), encoded by M993_RS16690.
- 11-methyl-dodecanoyl-ACP + H+ + Malonyl-[acyl-carrier protein] -> 13-methyl-3-oxo-tetra-decanoyl-ACP + acyl carrier protein + CO2 in the cytoplasm. 11-methyl-dodecanoyl-ACPmalonyl-[acyl-carrier-protein] C-acyltransferase (decarboxylating) (EC 2.3.1.41), encoded by M993_RS19175 and (M993_RS19770 or M993_RS19155).
- 13-methyl-3-oxo-tetra-decanoyl-ACP + H+ + NADPH <-> 13-methyl-3-hydroxy-tetra-decanoyl-ACP + NADP+ in the cytoplasm. 13-methyl-3-oxo-tetra-decanoyl-ACPNADP+ oxidoreductase (EC 1.1.1.100), encoded by M993_RS19785 or M993_RS05270 or M993_RS19165.
- 13-methyl-3-hydroxy-tetra-decanoyl-ACP -> 13-methyl-trans-tetra-dec-2-enoyl-ACP + H2O in the cytoplasm. 13-methyl-3-hydroxy-tetra-decanoyl-ACP hydro-lyase (EC 4.2.1.59), no gene assigned.
- 13-methyl-trans-tetra-dec-2-enoyl-ACP + H+ + NADH -> 13-methyl-tetra-decanoyl-ACP + NAD+ in the cytoplasm. 13-methyl-trans-tetra-dec-2-enoyl-ACPNAD+ oxidoreductase (A-specific) (EC 1.3.1.9), encoded by M993_RS16690.
- 13-methyl-tetra-decanoyl-ACP + H+ + Malonyl-[acyl-carrier protein] -> 15-methyl-3-oxo-hexa-decanoyl-ACP + acyl carrier protein + CO2 in the cytoplasm. 13-methyl-tetra-decanoyl-ACPmalonyl-[acyl-carrier-protein] C-acyltransferase (decarboxylating) (EC 2.3.1.41), encoded by (M993_RS19770 or M993_RS19155) and M993_RS19175.
- 15-methyl-3-oxo-hexa-decanoyl-ACP + H+ + NADPH <-> 15-methyl-3-hydroxy-hexa-decanoyl-ACP + NADP+ in the cytoplasm. 15-methyl-3-oxo-hexa-decanoyl-ACPNADP+ oxidoreductase (EC 1.1.1.100), encoded by M993_RS19785 or M993_RS05270 or M993_RS19165.
- 15-methyl-3-hydroxy-hexa-decanoyl-ACP -> 15-methyl-trans-hexa-dec-2-enoyl-ACP + H2O in the cytoplasm. 15-methyl-3-hydroxy-hexa-decanoyl-ACP hydro-lyase (EC 4.2.1.59), no gene assigned.
- 15-methyl-trans-hexa-dec-2-enoyl-ACP + H+ + NADH -> 15-methyl-hexa-decanoyl-ACP + NAD+ in the cytoplasm. 15-methyl-trans-hexa-dec-2-enoyl-ACPNAD+ oxidoreductase (A-specific) (EC 1.3.1.9), encoded by M993_RS16690.
- 2-methylbutanoyl-ACP,2-methylbutyryl-ACP + H+ + Malonyl-[acyl-carrier protein] -> 4-methyl-3-oxo-hexanoyl-ACP + acyl carrier protein + CO2 in the cytoplasm. 4-methyl-3-oxo-hexanoyl-ACPmalonyl-[acyl-carrier-protein] C-acyltransferase (decarboxylating) (EC 2.3.1.41), encoded by M993_RS19175 and (M993_RS19770 or M993_RS19155).
- 4-methyl-3-oxo-hexanoyl-ACP + H+ + NADPH <-> 4-methyl-3-hydroxy-hexanoyl-ACP + NADP+ in the cytoplasm. 4-methyl-3-oxo-hexanoyl-ACPNADP+ oxidoreductase (EC 1.1.1.100), encoded by M993_RS19165 or M993_RS19785 or M993_RS05270.
- 4-methyl-3-hydroxy-hexanoyl-ACP -> 4-methyl-trans-hex-2-enoyl-ACP + H2O in the cytoplasm. 4-methyl-3-hydroxy-hexanoyl-ACP hydro-lyase (EC 4.2.1.59), no gene assigned.
- 4-methyl-trans-hex-2-enoyl-ACP + H+ + NADH -> 4-methyl-hexanoyl-ACP + NAD+ in the cytoplasm. 4-methyl-trans-hex-2-enoyl-ACPNAD+ oxidoreductase (A-specific) (EC 1.3.1.9), encoded by M993_RS16690.
- 4-methyl-hexanoyl-ACP + H+ + Malonyl-[acyl-carrier protein] -> 6-methyl-3-oxo-octanoyl-ACP + acyl carrier protein + CO2 in the cytoplasm. 4-methyl-hexanoyl-ACPmalonyl-[acyl-carrier-protein] C-acyltransferase (decarboxylating) (EC 2.3.1.41), encoded by M993_RS19175 and (M993_RS19155 or M993_RS19770).
- 6-methyl-3-oxo-octanoyl-ACP + H+ + NADPH <-> 6-methyl-3-hydroxy-octanoyl-ACP + NADP+ in the cytoplasm. 6-methyl-3-oxo-octanoyl-ACPNADP+ oxidoreductase (EC 1.1.1.100), encoded by M993_RS19165 or M993_RS05270 or M993_RS19785.
- 6-methyl-3-hydroxy-octanoyl-ACP -> 6-methyl-trans-oct-2-enoyl-ACP + H2O in the cytoplasm. 6-methyl-3-hydroxy-octanoyl-ACP hydro-lyase (EC 4.2.1.59), no gene assigned.
- 6-methyl-trans-oct-2-enoyl-ACP + H+ + NADH -> 6-methyl-octanoyl-ACP + NAD+ in the cytoplasm. 6-methyl-trans-oct-2-enoyl-ACPNAD+ oxidoreductase (A-specific) (EC 1.3.1.9), encoded by M993_RS16690.
- 6-methyl-octanoyl-ACP + H+ + Malonyl-[acyl-carrier protein] -> 8-methyl-3-oxo-decanoyl-ACP + acyl carrier protein + CO2 in the cytoplasm. 6-methyl-octanoyl-ACPmalonyl-[acyl-carrier-protein] C-acyltransferase (decarboxylating) (EC 2.3.1.41), encoded by M993_RS19175 and (M993_RS19155 or M993_RS19770).
- 8-methyl-3-oxo-decanoyl-ACP + H+ + NADPH <-> 8-methyl-3-hydroxy-decanoyl-ACP + NADP+ in the cytoplasm. 8-methyl-3-oxo-decanoyl-ACPNADP+ oxidoreductase (EC 1.1.1.100), encoded by M993_RS19785 or M993_RS05270 or M993_RS19165.
- 8-methyl-3-hydroxy-decanoyl-ACP -> 8-methyl-trans-dec-2-enoyl-ACP + H2O in the cytoplasm. 8-methyl-3-hydroxy-decanoyl-ACP hydro-lyase (EC 4.2.1.59), no gene assigned.
- 8-methyl-trans-dec-2-enoyl-ACP + H+ + NADH -> 8-methyl-decanoyl-ACP + NAD+ in the cytoplasm. 8-methyl-trans-dec-2-enoyl-ACPNAD+ oxidoreductase (A-specific) (EC 1.3.1.9), encoded by M993_RS16690.
- 8-methyl-decanoyl-ACP + H+ + Malonyl-[acyl-carrier protein] -> 10-methyl-3-oxo-dodecanoyl-ACP + acyl carrier protein + CO2 in the cytoplasm. 8-methyl-decanoyl-ACPmalonyl-[acyl-carrier-protein] C-acyltransferase (decarboxylating) (EC 2.3.1.41), encoded by (M993_RS19155 or M993_RS19770) and M993_RS19175.
- 10-methyl-3-oxo-dodecanoyl-ACP + H+ + NADPH <-> 10-methyl-3-hydroxy-dodecanoyl-ACP + NADP+ in the cytoplasm. 10-methyl-3-oxo-dodecanoyl-ACPNADP+ oxidoreductase (EC 1.1.1.100), encoded by M993_RS19165 or M993_RS05270 or M993_RS19785.
- 10-methyl-3-hydroxy-dodecanoyl-ACP -> 10-methyl-trans-dodec-2-enoyl-ACP + H2O in the cytoplasm. 10-methyl-3-hydroxy-dodecanoyl-ACP hydro-lyase (EC 4.2.1.59), no gene assigned.
- 10-methyl-trans-dodec-2-enoyl-ACP + H+ + NADH -> 10-methyl-dodecanoyl-ACP + NAD+ in the cytoplasm. 10-methyl-trans-dodec-2-enoyl-ACPNAD+ oxidoreductase (A-specific) (EC 1.3.1.9), encoded by M993_RS16690.
- 10-methyl-dodecanoyl-ACP + H+ + Malonyl-[acyl-carrier protein] -> 12-methyl-3-oxo-tetra-decanoyl-ACP + acyl carrier protein + CO2 in the cytoplasm. 10-methyl-dodecanoyl-ACPmalonyl-[acyl-carrier-protein] C-acyltransferase (decarboxylating) (EC 2.3.1.41), encoded by (M993_RS19155 or M993_RS19770) and M993_RS19175.
- 12-methyl-3-oxo-tetra-decanoyl-ACP + H+ + NADPH <-> 12-methyl-3-hydroxy-tetra-decanoyl-ACP + NADP+ in the cytoplasm. 12-methyl-3-oxo-tetra-decanoyl-ACPNADP+ oxidoreductase (EC 1.1.1.100), encoded by M993_RS19165 or M993_RS19785 or M993_RS05270.
- 12-methyl-3-hydroxy-tetra-decanoyl-ACP -> 12-methyl-trans-tetra-dec-2-enoyl-ACP + H2O in the cytoplasm. 12-methyl-3-hydroxy-tetra-decanoyl-ACP hydro-lyase (EC 4.2.1.59), no gene assigned.
- 12-methyl-trans-tetra-dec-2-enoyl-ACP + H+ + NADH -> 12-methyl-tetra-decanoyl-ACP + NAD+ in the cytoplasm. 12-methyl-trans-tetra-dec-2-enoyl-ACPNAD+ oxidoreductase (A-specific) (EC 1.3.1.9), encoded by M993_RS16690.
- 12-methyl-tetra-decanoyl-ACP + H+ + Malonyl-[acyl-carrier protein] -> 14-methyl-3-oxo-hexa-decanoyl-ACP + acyl carrier protein + CO2 in the cytoplasm. 12-methyl-tetra-decanoyl-ACPmalonyl-[acyl-carrier-protein] C-acyltransferase (decarboxylating) (EC 2.3.1.41), encoded by M993_RS19175 and (M993_RS19155 or M993_RS19770).
- 14-methyl-3-oxo-hexa-decanoyl-ACP + H+ + NADPH <-> 14-methyl-3-hydroxy-hexa-decanoyl-ACP + NADP+ in the cytoplasm. 14-methyl-3-oxo-hexa-decanoyl-ACPNADP+ oxidoreductase (EC 1.1.1.100), encoded by M993_RS19785 or M993_RS05270 or M993_RS19165.
- 14-methyl-3-hydroxy-hexa-decanoyl-ACP -> 14-methyl-trans-hexa-dec-2-enoyl-ACP + H2O in the cytoplasm. 14-methyl-3-hydroxy-hexa-decanoyl-ACP hydro-lyase (EC 4.2.1.59), no gene assigned.
- 14-methyl-trans-hexa-dec-2-enoyl-ACP + H+ + NADH -> 14-methyl-hexa-decanoyl-ACP + NAD+ in the cytoplasm. 14-methyl-trans-hexa-dec-2-enoyl-ACPNAD+ oxidoreductase (A-specific) (EC 1.3.1.9), encoded by M993_RS16690.
- 10-methyl-trans-undec-2-enoyl-ACP + H+ + NADH -> 10-methyl-undecanoyl-ACP + NAD+ in the cytoplasm. 10-methyl-trans-undec-2-enoyl-ACPNAD+ oxidoreductase (A-specific) (EC 1.3.1.9), encoded by M993_RS16690.
- 10-methyl-undecanoyl-ACP + H+ + Malonyl-[acyl-carrier protein] -> 12-methyl-3-oxo-tridecanoyl-ACP + acyl carrier protein + CO2 in the cytoplasm. 10-methyl-undecanoyl-ACPmalonyl-[acyl-carrier-protein] C-acyltransferase (decarboxylating) (EC 2.3.1.41), encoded by (M993_RS19770 or M993_RS19155) and M993_RS19175.
- 12-methyl-3-oxo-tridecanoyl-ACP + H+ + NADPH <-> 12-methyl-3-hydroxy-tridecanoyl-ACP + NADP+ in the cytoplasm. 12-methyl-3-oxo-tridecanoyl-ACPNADP+ oxidoreductase (EC 1.1.1.100), encoded by M993_RS19165 or M993_RS05270 or M993_RS19785.
- 12-methyl-trans-tridec-2-enoyl-ACP + H+ + NADH -> 12-methyl-tridecanoyl-ACP + NAD+ in the cytoplasm. 12-methyl-trans-tridec-2-enoyl-ACPNAD+ oxidoreductase (A-specific) (EC 1.3.1.9), encoded by M993_RS16690.
- 12-methyl-tridecanoyl-ACP + H+ + Malonyl-[acyl-carrier protein] -> 14-methyl-3-oxo-pentadecanoyl-ACP + acyl carrier protein + CO2 in the cytoplasm. 12-methyl-tridecanoyl-ACPmalonyl-[acyl-carrier-protein] C-acyltransferase (decarboxylating) (EC 2.3.1.41), encoded by (M993_RS19770 or M993_RS19155) and M993_RS19175.
- 14-methyl-3-oxo-pentadecanoyl-ACP + H+ + NADPH <-> 14-methyl-3-hydroxy-pentadecanoyl-ACP + NADP+ in the cytoplasm. 14-methyl-3-oxo-pentadecanoyl-ACPNADP+ oxidoreductase (EC 1.1.1.100), encoded by M993_RS19165 or M993_RS05270 or M993_RS19785.
- 14-methyl-trans-pentadec-2-enoyl-ACP + H+ + NADH -> 14-methyl-pentadecanoyl-ACP + NAD+ in the cytoplasm. 14-methyl-trans-pentadec-2-enoyl-ACPNAD+ oxidoreductase (A-specific) (EC 1.3.1.9), encoded by M993_RS16690.
- 4-methyl-trans-pent-2-enoyl-ACP + H+ + NADH -> 4-methyl-pentanoyl-ACP + NAD+ in the cytoplasm. 4-methyl-trans-pent-2-enoyl-ACPNAD+ oxidoreductase (A-specific) (EC 1.3.1.9), encoded by M993_RS16690.
- 4-methyl-pentanoyl-ACP + H+ + Malonyl-[acyl-carrier protein] -> 6-methyl-3-oxo-heptanoyl-ACP + acyl carrier protein + CO2 in the cytoplasm. 4-methyl-pentanoyl-ACPmalonyl-[acyl-carrier-protein] C-acyltransferase (decarboxylating) (EC 2.3.1.41), encoded by (M993_RS19770 or M993_RS19155) and M993_RS19175.
- 6-methyl-3-oxo-heptanoyl-ACP + H+ + NADPH <-> 6-methyl-3-hydroxy-heptanoyl-ACP + NADP+ in the cytoplasm. 6-methyl-3-oxo-heptanoyl-ACPNADP+ oxidoreductase (EC 1.1.1.100), encoded by M993_RS19785 or M993_RS05270 or M993_RS19165.
- 6-methyl-trans-hept-2-enoyl-ACP + H+ + NADH -> 6-methyl-heptanoyl-ACP + NAD+ in the cytoplasm. 6-methyl-trans-hept-2-enoyl-ACPNAD+ oxidoreductase (A-specific) (EC 1.3.1.9), encoded by M993_RS16690.
- 6-methyl-heptanoyl-ACP + H+ + Malonyl-[acyl-carrier protein] -> 8-methyl-3-oxo-nonanoyl-ACP + acyl carrier protein + CO2 in the cytoplasm. 6-methyl-heptanoyl-ACPmalonyl-[acyl-carrier-protein] C-acyltransferase (decarboxylating) (EC 2.3.1.41), encoded by (M993_RS19155 or M993_RS19770) and M993_RS19175.
- 8-methyl-3-oxo-nonanoyl-ACP + H+ + NADPH <-> 8-methyl-3-hydroxy-nonanoyl-ACP + NADP+ in the cytoplasm. 8-methyl-3-oxo-nonanoyl-ACPNADP+ oxidoreductase (EC 1.1.1.100), encoded by M993_RS05270 or M993_RS19785 or M993_RS19165.
- 8-methyl-trans-non-2-enoyl-ACP + H+ + NADH -> 8-methyl-nonanoyl-ACP + NAD+ in the cytoplasm. 8-methyl-trans-non-2-enoyl-ACPNAD+ oxidoreductase (A-specific) (EC 1.3.1.9), encoded by M993_RS16690.
- 8-methyl-nonanoyl-ACP + H+ + Malonyl-[acyl-carrier protein] -> 10-methyl-3-oxo-undecanoyl-ACP + acyl carrier protein + CO2 in the cytoplasm. 8-methyl-nonanoyl-ACPmalonyl-[acyl-carrier-protein] C-acyltransferase (decarboxylating) (EC 2.3.1.41), encoded by M993_RS19175 and (M993_RS19155 or M993_RS19770).
- 10-methyl-3-oxo-undecanoyl-ACP + H+ + NADPH <-> 10-methyl-3-hydroxy-undecanoyl-ACP + NADP+ in the cytoplasm. 10-methyl-3-oxo-undecanoyl-ACPNADP+ oxidoreductase (EC 1.1.1.100), encoded by M993_RS19165 or M993_RS05270 or M993_RS19785.
- 2-Methylprop-2-enoyl-CoA + H2O -> (S)-3-Hydroxyisobutyryl-CoA in the cytoplasm. 3-hydroxyacyl-CoA dehydratase (3-hydroxyisobutyryl-CoA) (EC 4.2.1.17), encoded by M993_RS12380 or M993_RS15520.
- 2-methylcrotonoyl-CoA(4-) + H2O <-> (2S,3S)-3-hydroxy-2-methylbutanoyl-CoA(4-) in the cytoplasm. 2-Methylprop-2-enoyl-CoA (2-Methylbut-2-enoyl-CoA) (EC 4.2.1.17), encoded by M993_RS12380 or M993_RS15520.
- (2S,3S)-3-hydroxy-2-methylbutanoyl-CoA(4-) + NAD+ <-> 2-methylacetoacetyl-CoA(4-) + H+ + NADH in the cytoplasm. 3-hydroxyacyl-CoA dehydrogenase (2-Methylacetoacetyl-CoA) (EC 1.1.1.35), encoded by (M993_RS15520 or M993_RS12380) and unknown gene.
- ATP + CoA + tetradecanoate (n-C14:0) -> AMP + Diphosphate + Tetradecanoyl-CoA (n-C14:0CoA) in the cytoplasm. Fatty-Acid- Coenzyme A Ligase (Tetradecanoate) (EC 6.2.1.3), encoded by M993_RS00670 or M993_RS03710 or M993_RS01025.
- ATP + CoA + Hexadecanoate (n-C16:0) -> AMP + Palmitoyl-CoA (n-C16:0CoA) + Diphosphate in the cytoplasm. C160 Fatty Acid Activation (EC 6.2.1.3), encoded by M993_RS01025 or M993_RS03710 or M993_RS00670.
- ATP + CoA + Hexadecenoate (n-C16:1) <-> AMP + Hexadecenoyl-CoA (n-C16:1CoA) + Diphosphate in the cytoplasm. Fatty-Acid- Coenzyme A Ligase (Hexadecenoate), encoded by M993_RS00670 or M993_RS03710 or M993_RS01025.
- ATP + CoA + octadecanoate (n-C18:0) -> AMP + Diphosphate + Stearoyl-CoA (n-C18:0CoA) in the cytoplasm. C180 Fatty Acid Activation (EC 6.2.1.3), encoded by M993_RS00670 or M993_RS01025 or M993_RS03710.
- ATP + CoA + octadecenoate (n-C18:1) -> AMP + Octadecenoyl-CoA (n-C18:1CoA) + Diphosphate in the cytoplasm. C181 Fatty Acid Activation (EC 6.2.1.3), encoded by M993_RS00670 or M993_RS03710 or M993_RS01025.
- ATP + CoA + Fatty acid (Anteiso-C15:0) <-> fa4coa,Anteiso-C15:0 CoA Anteisopentadecanoyl-CoA + AMP + Diphosphate in the cytoplasm. fatty-acid--CoA ligase (ANTEISO15) (EC 6.2.1.3), encoded by M993_RS03710 or M993_RS01025 or M993_RS00670.
- ATP + CoA + Fatty acid (Anteiso-C17:0) <-> fa12coa,Anteiso-C17:0 CoA Anteisoheptadecanoyl-CoA + AMP + Diphosphate in the cytoplasm. fatty-acid--CoA ligase (ANTEISO17) (EC 6.2.1.3), encoded by M993_RS00670 or M993_RS03710 or M993_RS01025.
- ATP + CoA + Fatty acid (Iso-C14:0) <-> AMP + fa1coa,Iso-C14:0 CoA Isotetradecanoyl-CoA + Diphosphate in the cytoplasm. fatty-acid--CoA ligase (ISO14) (EC 6.2.1.3), encoded by M993_RS00670 or M993_RS01025 or M993_RS03710.
- ATP + CoA + Fatty acid (Iso-C15:0) <-> AMP + fa3coa,Iso-C15:0 CoA Isopentadecanoyl-CoA + Diphosphate in the cytoplasm. fatty-acid--CoA ligase (ISO15) (EC 6.2.1.3), encoded by M993_RS00670 or M993_RS03710 or M993_RS01025.
- ATP + CoA + Fatty acid (iso-C16:0) <-> AMP + fa6coa,Iso-C16:0 CoA Isohexadecanoyl-CoA + Diphosphate in the cytoplasm. fatty-acid--CoA ligase (ISO16) (EC 6.2.1.3), encoded by M993_RS00670 or M993_RS03710 or M993_RS01025.
- ATP + CoA + Fatty acid (Iso-C17:0) <-> AMP + fa11coa, Iso-C17:0 CoA Isoheptadecanoyl-CoA + Diphosphate in the cytoplasm. fatty-acid--CoA ligase (ISO17) (EC 6.2.1.3), encoded by M993_RS00670 or M993_RS03710 or M993_RS01025.
- Acetoacetyl-CoA + H+ + NADH <-> (S)-3-hydroxybutanoyl-CoA(4-) + NAD+ in the cytoplasm. 3-hydroxyacyl-CoA dehydrogenase (acetoacetyl-CoA) (EC 1.1.1.35), encoded by unknown gene and (M993_RS15520 or M993_RS12380).
- (S)-3-hydroxybutanoyl-CoA(4-) <-> crotonoyl-CoA(4-) + H2O in the cytoplasm. 3-hydroxyacyl-CoA dehydratase (3-hydroxybutanoyl-CoA) (EC 4.2.1.17), encoded by M993_RS15520 or M993_RS12380.
- 3-Oxohexanoyl-CoA + H+ + NADH <-> (S)-3-Hydroxyhexanoyl-CoA + NAD+ in the cytoplasm. 3-hydroxyacyl-CoA dehydrogenase (3-oxohexanoyl-CoA) (EC 1.1.1.35), encoded by (M993_RS15520 or M993_RS12380) and unknown gene.
- 3-Oxooctanoyl-CoA + H+ + NADH <-> (S)-3-Hydroxyoctanoyl-CoA + NAD+ in the cytoplasm. 3-hydroxyacyl-CoA dehydrogenase (3-oxooctanoyl-CoA) (EC 1.1.1.35), encoded by unknown gene and (M993_RS12380 or M993_RS15520).
- (S)-3-Hydroxyoctanoyl-CoA <-> H2O + trans-Oct-2-enoyl-CoA in the cytoplasm. 3-hydroxyacyl-CoA dehydratase (3-hydroxyoctanoyl-CoA) (EC 4.2.1.17), encoded by M993_RS15520 or M993_RS12380.
- 3-Oxodecanoyl-CoA + H+ + NADH <-> (S)-3-Hydroxydecanoyl-CoA + NAD+ in the cytoplasm. 3-hydroxyacyl-CoA dehydrogenase (3-oxodecanoyl-CoA) (EC 1.1.1.35), encoded by (M993_RS15520 or M993_RS12380) and unknown gene.
- (S)-3-Hydroxydecanoyl-CoA <-> trans-Dec-2-enoyl-CoA + H2O in the cytoplasm. 3-hydroxyacyl-CoA dehydratase (3-hydroxydecanoyl-CoA) (EC 4.2.1.17), encoded by M993_RS15520 or M993_RS12380.
- 3-Oxododecanoyl-CoA + H+ + NADH <-> (S)-3-Hydroxydodecanoyl-CoA + NAD+ in the cytoplasm. 3-hydroxyacyl-CoA dehydrogenase (3-oxododecanoyl-CoA) (EC 1.1.1.35), encoded by (M993_RS15520 or M993_RS12380) and unknown gene.
- (S)-3-Hydroxydodecanoyl-CoA <-> trans-Dodec-2-enoyl-CoA + H2O in the cytoplasm. 3-hydroxyacyl-CoA dehydratase (3-hydroxydodecanoyl-CoA) (EC 4.2.1.17), encoded by M993_RS12380 or M993_RS15520.
- 3-Oxotetradecanoyl-CoA + H+ + NADH <-> (S)-3-Hydroxytetradecanoyl-CoA + NAD+ in the cytoplasm. 3-hydroxyacyl-CoA dehydrogenase (3-oxotetradecanoyl-CoA) (EC 1.1.1.35), encoded by unknown gene and (M993_RS12380 or M993_RS15520).
- (S)-3-Hydroxytetradecanoyl-CoA <-> H2O + trans-Tetradec-2-enoyl-CoA in the cytoplasm. 3-hydroxyacyl-CoA dehydratase (3-hydroxytetradecanoyl-CoA) (EC 4.2.1.17), encoded by M993_RS12380 or M993_RS15520.
- 3-oxopalmitoyl-CoA(4-) + H+ + NADH <-> (S)-3-Hydroxyhexadecanoyl-CoA + NAD+ in the cytoplasm. 3-hydroxyacyl-CoA dehydrogenase (3-oxohexadecanoyl-CoA) (EC 1.1.1.35), encoded by (M993_RS12380 or M993_RS15520) and unknown gene.
- (S)-3-Hydroxyhexadecanoyl-CoA <-> H2O + trans-Hexadec-2-enoyl-CoA in the cytoplasm. 3-hydroxyacyl-CoA dehydratase (3-hydroxyhexadecanoyl-CoA) (EC 4.2.1.17), encoded by M993_RS15520 or M993_RS12380.
- (3S)-3-Hydroxyadipyl-CoA + NAD+ -> H+ + NADH + 3-Oxoadipyl-CoA in the cytoplasm. 3-hydroxyadipyl-CoA dehydrogenase (NADH) (EC 1.1.1.35), encoded by unknown gene and (M993_RS12380 or M993_RS15520).
- Acetyl-ACP + H+ + Malonyl-[acyl-carrier protein] -> acyl carrier protein + Acetoacetyl-ACP + CO2 in the cytoplasm. beta-ketoacyl-ACP synthase (EC 2.3.1.41), encoded by (M993_RS19175 and (M993_RS19770 or M993_RS19155)) or M993_RS15595.
- Acetoacetyl-ACP + H+ + NADPH <-> (3R)-3-Hydroxyacyl-[acyl-carrier protein] + NADP+ in the cytoplasm. 3-oxoacyl-[acyl-carrier-protein] reductase (n-C4:0) (EC 1.1.1.100), encoded by M993_RS19165 or M993_RS05270 or M993_RS19785.
- (3R)-3-Hydroxyacyl-[acyl-carrier protein] -> But-2-enoyl-[acyl-carrier protein] + H2O in the cytoplasm. 3-hydroxyacyl-[acyl-carrier-protein] dehydratase (n-C4:0) (EC 4.2.1.59), no gene assigned.
- But-2-enoyl-[acyl-carrier protein] + H+ + NADH -> Butyryl-ACP (n-C4:0ACP) + NAD+ in the cytoplasm. enoyl-[acyl-carrier-protein] reductase (NADH) (n-C4:0) (EC 1.3.1.9), encoded by M993_RS16690.
- Butyryl-ACP (n-C4:0ACP) + H+ + Malonyl-[acyl-carrier protein] -> 3-Oxohexanoyl-[acyl-carrier protein] + acyl carrier protein + CO2 in the cytoplasm. 3-oxoacyl-[acyl-carrier-protein] synthase (n-C6:0) (EC 2.3.1.41), encoded by ((M993_RS19155 or M993_RS19770) and M993_RS19175) or M993_RS15595.
- 3-Oxohexanoyl-[acyl-carrier protein] + H+ + NADPH <-> (R)-3-Hydroxyhexanoyl-[acyl-carrier protein] + NADP+ in the cytoplasm. 3-oxoacyl-[acyl-carrier-protein] reductase (n-C6:0) (EC 1.1.1.100), encoded by M993_RS19165 or M993_RS05270 or M993_RS19785.
- (R)-3-Hydroxyhexanoyl-[acyl-carrier protein] -> H2O + trans-Hex-2-enoyl-[acyl-carrier protein] in the cytoplasm. 3-hydroxyacyl-[acyl-carrier-protein] dehydratase (n-C6:0) (EC 4.2.1.59), no gene assigned.
- H+ + NADH + trans-Hex-2-enoyl-[acyl-carrier protein] -> Hexanoyl-ACP (n-C6:0ACP) + NAD+ in the cytoplasm. enoyl-[acyl-carrier-protein] reductase (NADH) (n-C6:0) (EC 1.3.1.9), encoded by M993_RS16690.
- H+ + Hexanoyl-ACP (n-C6:0ACP) + Malonyl-[acyl-carrier protein] -> 3-Oxooctanoyl-[acyl-carrier protein] + acyl carrier protein + CO2 in the cytoplasm. 3-oxoacyl-[acyl-carrier-protein] synthase (n-C8:0) (EC 2.3.1.41), encoded by (M993_RS19175 and (M993_RS19155 or M993_RS19770)) or M993_RS15595.
- 3-Oxooctanoyl-[acyl-carrier protein] + H+ + NADPH <-> (R)-3-Hydroxyoctanoyl-[acyl-carrier protein] + NADP+ in the cytoplasm. 3-oxoacyl-[acyl-carrier-protein] reductase (n-C8:0) (EC 1.1.1.100), encoded by M993_RS19165 or M993_RS19785 or M993_RS05270.
- (R)-3-Hydroxyoctanoyl-[acyl-carrier protein] -> H2O + trans-Oct-2-enoyl-[acyl-carrier protein] in the cytoplasm. 3-hydroxyacyl-[acyl-carrier-protein] dehydratase (n-C8:0) (EC 4.2.1.59), no gene assigned.
- H+ + NADH + trans-Oct-2-enoyl-[acyl-carrier protein] -> NAD+ + Octanoyl-ACP (n-C8:0ACP) in the cytoplasm. enoyl-[acyl-carrier-protein] reductase (NADH) (n-C8:0) (EC 1.3.1.9), encoded by M993_RS16690.
- H+ + Malonyl-[acyl-carrier protein] + Octanoyl-ACP (n-C8:0ACP) -> 3-Oxodecanoyl-[acyl-carrier protein] + acyl carrier protein + CO2 in the cytoplasm. 3-oxoacyl-[acyl-carrier-protein] synthase (n-C10:0) (EC 2.3.1.41), encoded by ((M993_RS19155 or M993_RS19770) and M993_RS19175) or M993_RS15595.
- 3-Oxodecanoyl-[acyl-carrier protein] + H+ + NADPH <-> (R)-3-Hydroxydecanoyl-[acyl-carrier protein] + NADP+ in the cytoplasm. 3-oxoacyl-[acyl-carrier-protein] reductase (n-C10:0) (EC 1.1.1.100), encoded by M993_RS19165 or M993_RS19785 or M993_RS05270.
- (R)-3-Hydroxydecanoyl-[acyl-carrier protein] -> H2O + trans-Dec-2-enoyl-[acyl-carrier protein] in the cytoplasm. 3-hydroxyacyl-[acyl-carrier-protein] dehydratase (n-C10:0) (EC 4.2.1.59), no gene assigned.
- H+ + NADH + trans-Dec-2-enoyl-[acyl-carrier protein] -> Decanoyl-ACP (n-C10:0ACP) + NAD+ in the cytoplasm. enoyl-[acyl-carrier-protein] reductase (NADH) (n-C10:0) (EC 1.3.1.9), encoded by M993_RS16690.
- Decanoyl-ACP (n-C10:0ACP) + H+ + Malonyl-[acyl-carrier protein] -> 3-Oxododecanoyl-[acyl-carrier protein] + acyl carrier protein + CO2 in the cytoplasm. 3-oxoacyl-[acyl-carrier-protein] synthase (n-C12:0) (EC 2.3.1.41), encoded by ((M993_RS19155 or M993_RS19770) and M993_RS19175) or M993_RS15595.
- 3-Oxododecanoyl-[acyl-carrier protein] + H+ + NADPH <-> (R)-3-Hydroxydodecanoyl-[acyl-carrier protein] + NADP+ in the cytoplasm. 3-oxoacyl-[acyl-carrier-protein] reductase (n-C12:0) (EC 1.1.1.100), encoded by M993_RS19165 or M993_RS19785 or M993_RS05270.
- (R)-3-Hydroxydodecanoyl-[acyl-carrier protein] -> H2O + trans-Dodec-2-enoyl-[acyl-carrier protein] in the cytoplasm. 3-hydroxyacyl-[acyl-carrier-protein] dehydratase (n-C12:0) (EC 4.2.1.59), no gene assigned.
- H+ + NADH + trans-Dodec-2-enoyl-[acyl-carrier protein] -> Dodecanoyl-ACP (n-C12:0ACP) + NAD+ in the cytoplasm. enoyl-[acyl-carrier-protein] reductase (NADH) (n-C12:0) (EC 1.3.1.9), encoded by M993_RS16690.
- Dodecanoyl-ACP (n-C12:0ACP) + H+ + Malonyl-[acyl-carrier protein] -> 3-Oxotetradecanoyl-[acyl-carrier protein] + acyl carrier protein + CO2 in the cytoplasm. 3-oxoacyl-[acyl-carrier-protein] synthase (n-C14:0) (EC 2.3.1.41), encoded by ((M993_RS19770 or M993_RS19155) and M993_RS19175) or M993_RS15595.
- 3-Oxotetradecanoyl-[acyl-carrier protein] + H+ + NADPH <-> (R)-3-Hydroxytetradecanoyl-[acyl-carrier protein] + NADP+ in the cytoplasm. 3-oxoacyl-[acyl-carrier-protein] reductase (n-C14:0) (EC 1.1.1.100), encoded by M993_RS19785 or M993_RS05270 or M993_RS19165.
- (R)-3-Hydroxytetradecanoyl-[acyl-carrier protein] -> H2O + trans-Tetradec-2-enoyl-[acyl-carrier protein] in the cytoplasm. 3-hydroxyacyl-[acyl-carrier-protein] dehydratase (n-C14:0) (EC 4.2.1.59), no gene assigned.
- H+ + NADH + trans-Tetradec-2-enoyl-[acyl-carrier protein] -> Myristoyl-ACP (n-C14:0ACP) + NAD+ in the cytoplasm. enoyl-[acyl-carrier-protein] reductase (NADH) (n-C14:0) (EC 1.3.1.9), encoded by M993_RS16690.
- H+ + Malonyl-[acyl-carrier protein] + Myristoyl-ACP (n-C14:0ACP) -> 3-Oxohexadecanoyl-[acyl-carrier protein] + acyl carrier protein + CO2 in the cytoplasm. 3-oxoacyl-[acyl-carrier-protein] synthase (n-C16:0) (EC 2.3.1.41), encoded by (M993_RS19175 and (M993_RS19155 or M993_RS19770)) or M993_RS15595.
- 3-Oxohexadecanoyl-[acyl-carrier protein] + H+ + NADPH <-> R-3-hydroxypalmitoyl-[acyl-carrier protein] + NADP+ in the cytoplasm. 3-oxoacyl-[acyl-carrier-protein] reductase (n-C16:0) (EC 1.1.1.100), encoded by M993_RS19785 or M993_RS05270 or M993_RS19165.
- R-3-hydroxypalmitoyl-[acyl-carrier protein] -> H2O + trans-Hexadec-2-enoyl-[acyl-carrier protein] in the cytoplasm. 3-hydroxyacyl-[acyl-carrier-protein] dehydratase (n-C16:0) (EC 4.2.1.59), no gene assigned.
- H+ + NADH + trans-Hexadec-2-enoyl-[acyl-carrier protein] -> NAD+ + Palmitoyl-ACP (n-C16:0ACP) in the cytoplasm. enoyl-[acyl-carrier-protein] reductase (NADH) (n-C16:0) (EC 1.3.1.9), encoded by M993_RS16690.
- H+ + Malonyl-[acyl-carrier protein] + Palmitoyl-ACP (n-C16:0ACP) -> 3-Oxooctadecanoyl-[acyl-carrier protein] + acyl carrier protein + CO2 in the cytoplasm. 3-oxoacyl-[acyl-carrier-protein] synthase (n-C18:0) (EC 2.3.1.41), encoded by M993_RS19175 and (M993_RS19770 or M993_RS19155).
- 3-Oxooctadecanoyl-[acyl-carrier protein] + H+ + NADPH <-> (R)-3-Hydroxyoctadecanoyl-[acyl-carrier protein] + NADP+ in the cytoplasm. 3-oxoacyl-[acyl-carrier-protein] reductase (n-C18:0) (EC 1.1.1.100), encoded by M993_RS19165 or M993_RS05270 or M993_RS19785.
- (R)-3-Hydroxyoctadecanoyl-[acyl-carrier protein] -> H2O + trans-octadec-2-enoyl-[acyl-carrier protein] in the cytoplasm. 3-hydroxyacyl-[acyl-carrier-protein] dehydratase (n-C18:0) (EC 4.2.1.59), no gene assigned.
- H+ + NADH + trans-octadec-2-enoyl-[acyl-carrier protein] -> NAD+ + Octadecanoyl-ACP (n-C18:0ACP) in the cytoplasm. enoyl-[acyl-carrier-protein] reductase (NADH) (n-C18:0) (EC 1.3.1.9), encoded by M993_RS16690.

Genes: M993_RS19165, M993_RS19785, M993_RS05270, M993_RS19155, M993_RS19770, M993_RS19175, M993_RS15595, M993_RS16690, M993_RS15520, M993_RS12380, M993_RS00670, M993_RS03710, M993_RS01025

Subsystem: Fatty acid synthesis